One subsystem of HOT1A3_4OrMore_gapfill_model_SEED_model (wosnat/HOT1A3-model), a genome-scale metabolic model of an organism or community that the file does not name: 8 reactions and 9 genes.
The model file names no subsystems; reactions are grouped by the subsystem or pathway that their identifiers have in BiGG, VMH, KEGG or MetaCyc, so a group may be only a fragment of its pathway.

1. rxn03397_c0, EC 2.1.1.201
   S-Adenosyl-L-methionine + 2-Octaprenyl-6-methoxy-1,4-benzoquinone -> S-Adenosyl-homocysteine + H+ + 2-Octaprenyl-3-methyl-6-methoxy-1,4-benzoquinone  (cytosol_0)
   Genes: ACZ81_RS17515

2. S adenosyl L methionine 3 all trans octaprenylbenzene 1 2 diol 2 O methyltransferase, EC 2.1.1.222
   S-Adenosyl-L-methionine + 2-Octaprenyl-6-hydroxyphenol <-> S-Adenosyl-homocysteine + H+ + 2-Octaprenyl-6-methoxyphenol  (cytosol_0)
   Genes: ACZ81_RS18250 or ACZ81_RS10695

3. L-Tyrosine:2-oxoglutarate aminotransferase, EC 2.6.1.1, 2.6.1.5, 2.6.1.57
   2-Oxoglutarate + L-Tyrosine <-> L-Glutamate + p-hydroxyphenylpyruvate  (cytosol_0)
   Genes: ACZ81_RS12715 or ACZ81_RS11065

4. 4 Hydroxyphenylpyruvate oxygen oxidoreductase hydroxylating decarboxylating, EC 1.13.11.27
   O2 + p-hydroxyphenylpyruvate -> CO2 + Homogentisate  (cytosol_0)
   Genes: ACZ81_RS07490

5. chorismate pyruvate-lyase (4-hydroxybenzoate-forming), EC 4.1.3.40
   Chorismate -> Pyruvate + 4-Hydroxybenzoate  (cytosol_0)
   Genes: ACZ81_RS00335

6. solanesyl-diphosphate:4-hydroxybenzoate nonaprenyltransferase, EC 2.5.1.39
   4-Hydroxybenzoate + Solanesyl diphosphate -> PPi + H+ + Nonaprenyl-4-hydroxybenzoate  (cytosol_0)
   Genes: ACZ81_RS00340

7. all trans octaprenyl diphosphate 4 hydroxybenzoate 3 octaprenyltransferase, EC 2.5.1.-, 2.5.1.39
   4-Hydroxybenzoate + Farnesylfarnesylgeraniol -> PPi + H+ + 3-Octaprenyl-4-hydroxybenzoate  (cytosol_0)
   Genes: ACZ81_RS00340

8. 3 octaprenyl 4 hydroxybenzoate carboxy lyase, EC 4.1.1.-
   H+ + 3-Octaprenyl-4-hydroxybenzoate -> CO2 + 2-Octaprenylphenol  (cytosol_0)
   Genes: ACZ81_RS17430

Genes: ACZ81_RS00340, ACZ81_RS17515, ACZ81_RS12715, ACZ81_RS11065, ACZ81_RS00335, ACZ81_RS07490, ACZ81_RS17430, ACZ81_RS18250, ACZ81_RS10695

Subsystem: Ubiquinone and other terpenoid-quinone biosynthesis